gapseq_com (YunliEricHsieh/IMIC): UTP and CTP de novo biosynthesis
Organism: an organism or community that the file does not name
31 reactions and 33 genes.
The model file names no subsystems; reactions are grouped by the subsystem or pathway that their identifiers have in BiGG, VMH, KEGG or MetaCyc, so a group may be only a fragment of its pathway.

1. ATP:2'-deoxy-5-hydroxymethylcytidine-5'-diphosphate phosphotransferase (MNXR106405_c8)
   ATP-c0 + 2'-Deoxy-5-hydroxymethylcytidine-5'-diphosphate-c0 => ADP-c0 + 2'-Deoxy-5-hydroxymethylcytidine-5'-triphosphate-c0  (c 8)
   Genes: HLX50_09795

2. ATP:2'-deoxy-5-hydroxymethylcytidine-5'-diphosphate phosphotransferase (MNXR106405_c8_r)
   ADP-c0 + 2'-Deoxy-5-hydroxymethylcytidine-5'-triphosphate-c0 => ATP-c0 + 2'-Deoxy-5-hydroxymethylcytidine-5'-diphosphate-c0  (c 8)
   Genes: HLX50_22180

3. ATP:UDP phosphotransferase (MNXR188501_c8)
   UDP-c0 + ATP-c0 => UTP-c0 + ADP-c0  (c 8)

4. UTP:ammonia ligase (ADP-forming) (MNXR190281_c8)
   UTP-c0 + ATP-c0 + NH3-c0 => 2 H+-c0 + CTP-c0 + ADP-c0 + Phosphate-c0  (c 8)
   Genes: HLX50_10420

5. ATP:CDP phosphotransferase (MNXR188503_c8_r)
   CTP-c0 + ADP-c0 => CDP-c0 + ATP-c0  (c 8)
   Genes: HLX50_07795

6. ATP:CDP phosphotransferase (MNXR188503_c8)
   CDP-c0 + ATP-c0 => CTP-c0 + ADP-c0  (c 8)
   Genes: HLX50_11865

7. ATP:UDP phosphotransferase (MNXR188501_c8_r)
   UTP-c0 + ADP-c0 => UDP-c0 + ATP-c0  (c 8)
   Genes: HLX50_20955 and HLX50_20960

8. ATP:UMP phosphotransferase (MNXR188974_c8_r)
   UDP-c0 + ADP-c0 => H+-c0 + UMP-c0 + ATP-c0  (c 8)
   Genes: HLX50_12235

9. ATP:UMP phosphotransferase (MNXR188974_c8)
   H+-c0 + UMP-c0 + ATP-c0 => UDP-c0 + ADP-c0  (c 8)

10. ATP:GDP phosphotransferase (MNXR190718_c8_r)
   GTP-c0 + ADP-c0 => GDP-c0 + ATP-c0  (c 8)
   Genes: HLX50_06415

11. ATP:GDP phosphotransferase (MNXR190718_c8)
   GDP-c0 + ATP-c0 => GTP-c0 + ADP-c0  (c 8)
   Genes: HLX50_19455 or HLX50_22075

12. ATP:nucleoside-diphosphate phosphotransferase (MNXR146894_c8_r)
   ADP-c0 + NTP-c0 => ATP-c0 + NDP-c0  (c 8)
   Genes: HLX50_21900

13. ATP:nucleoside-diphosphate phosphotransferase (MNXR146894_c8)
   ATP-c0 + NDP-c0 => ADP-c0 + NTP-c0  (c 8)
   Genes: HLX50_22350

14. ATP:IDP phosphotransferase (MNXR189751_c8_r)
   ITP-c0 + ADP-c0 => IDP-c0 + ATP-c0  (c 8)
   Genes: HLX50_22930

15. ATP:IDP phosphotransferase (MNXR189751_c8)
   IDP-c0 + ATP-c0 => ITP-c0 + ADP-c0  (c 8)
   Genes: HLX50_10235

16. ATP:dADP phosphotransferase (MNXR101940_c8_r)
   dATP-c0 + ADP-c0 => ATP-c0 + dADP-c0  (c 8)
   Genes: HLX50_20060

17. ATP:CMP phosphotransferase (MNXR190870_c8)
   H+-c0 + CMP-c0 + ATP-c0 => CDP-c0 + ADP-c0  (c 8)
   Genes: HLX50_10730

18. ATP:dCMP phosphotransferase (MNXR97053_c8_r)
   ADP-c0 + dCDP-c0 => H+-c0 + dCMP-c0 + ATP-c0  (c 8)
   Genes: HLX50_10080

19. ATP:dCMP phosphotransferase (MNXR97053_c8)
   H+-c0 + dCMP-c0 + ATP-c0 => ADP-c0 + dCDP-c0  (c 8)
   Genes: HLX50_04275 or HLX50_21470

20. ATP:dGDP phosphotransferase (MNXR96118_c8_r)
   dGTP-c0 + ADP-c0 => ATP-c0 + dGDP-c0  (c 8)
   Genes: HLX50_07895 or HLX50_19220 or HLX50_21180

21. UTP:L-glutamine amido-ligase (ADP-forming) (MNXR190850_c8)
   UTP-c0 + ATP-c0 + L-Glutamine-c0 + H2O-c0 => 2 H+-c0 + CTP-c0 + ADP-c0 + L-Glutamate-c0 + Phosphate-c0  (c 8)
   Genes: HLX50_09775 or HLX50_11705 or HLX50_18945

22. ATP:dTDP phosphotransferase (MNXR101937_c8_r)
   TTP-c0 + ADP-c0 => dTDP-c0 + ATP-c0  (c 8)
   Genes: HLX50_20955 and HLX50_20960

23. ATP:dTDP phosphotransferase (MNXR101937_c8)
   dTDP-c0 + ATP-c0 => TTP-c0 + ADP-c0  (c 8)
   Genes: HLX50_10965

24. ATP:dCDP phosphotransferase (MNXR101939_c8_r)
   dCTP-c0 + ADP-c0 => ATP-c0 + dCDP-c0  (c 8)
   Genes: HLX50_02750

25. ATP:dADP phosphotransferase (MNXR101940_c8)
   ATP-c0 + dADP-c0 => dATP-c0 + ADP-c0  (c 8)
   Genes: HLX50_09280

26. ATP:dUDP phosphotransferase (MNXR101938_c8_r)
   ADP-c0 + dUTP-c0 => ATP-c0 + dUDP-c0  (c 8)
   Genes: HLX50_20970

27. ATP:dGDP phosphotransferase (MNXR96118_c8)
   ATP-c0 + dGDP-c0 => dGTP-c0 + ADP-c0  (c 8)
   Genes: HLX50_22065

28. ATP:dIDP phosphotransferase (MNXR145773_c8_r)
   ADP-c0 + dITP-c0 => dIDP-c0 + ATP-c0  (c 8)
   Genes: HLX50_10780

29. ATP:dIDP phosphotransferase (MNXR145773_c8)
   dIDP-c0 + ATP-c0 => ADP-c0 + dITP-c0  (c 8)
   Genes: HLX50_12235

30. ATP:dCDP phosphotransferase (MNXR101939_c8)
   ATP-c0 + dCDP-c0 => dCTP-c0 + ADP-c0  (c 8)
   Genes: HLX50_02140

31. ATP:dUDP phosphotransferase (MNXR101938_c8)
   ATP-c0 + dUDP-c0 => ADP-c0 + dUTP-c0  (c 8)